1965572.0 (lanl/friendlyNets): Carbon fixation in photosynthetic organisms
Organism: Pseudoflavonifractor sp. An176
3 reactions and 5 genes.
The model file names no subsystems; reactions are grouped by the subsystem or pathway that their identifiers have in BiGG, VMH, KEGG or MetaCyc, so a group may be only a fragment of its pathway.

- Sedoheptulose 1,7-bisphosphate ⇌ D-Erythrose4-phosphate + Glycerone-phosphate in the cytosol. Sedoheptulose 1,7-bisphosphate D-glyceraldehyde-3-phosphate-lyase (EC 4.1.2.-, 4.1.2.13), encoded by WP_087229829.1.
- D-fructose-6-phosphate + Glyceraldehyde3-phosphate ⇌ D-Xylulose5-phosphate + D-Erythrose4-phosphate in the cytosol. D-Fructose 6-phosphate:D-glyceraldehyde-3-phosphate glycolaldehyde transferase (EC 2.2.1.1), encoded by WP_087231161.1 or WP_087232864.1 or WP_087232867.1 or WP_087231164.1.
- H2O + Sedoheptulose 1,7-bisphosphate → Phosphate + Sedoheptulose7-phosphate in the cytosol. Sedoheptulose 1,7-bisphosphate 1-phosphohydrolase (EC 3.1.3.11, 3.1.3.37), no gene assigned.

Genes: WP_087229829.1, WP_087231161.1, WP_087232864.1, WP_087232867.1, WP_087231164.1